Path2Models BMID000000141442: Sesquiterpenoid and triterpenoid biosynthesis
Organism: Mycobacterium vanbaalenii (strain DSM 7251 / PYR-1)
3 reactions and 1 gene.
The model assigns no subsystems; reactions are grouped by the KEGG pathway of their KEGG reaction, so a group may be only a fragment of its pathway. Arrows are two-way because the pipeline did not curate directions.

reaction | equation | compartment | EC | gene rule | PMID
2-trans,6-trans-farnesol:NADP+ 1-oxidoreductase | H(+) + (2E,6E)-farnesal + NADPH <=> (2E,6E)-farnesol + NADP(+) | intracellular | 1.1.1.216 | - | -
presqualene-diphosphate diphosphate-lyase (reducing, squalene-forming) | H(+) + presqualene diphosphate + NADPH <=> diphosphate(3-) + squalene + NADP(+) | intracellular | 1.3.1.-, 1.3.1.96, 2.5.1.21 | MetaCyc_GIWR_1588_MONOMER | -
farnesyl-diphosphate:farnesyl-diphosphate farnesyltransferase | 2 Farnesyl diphosphate <=> diphosphate(3-) + presqualene diphosphate | intracellular | 2.5.1.-, 2.5.1.103, 2.5.1.21, 2.5.1.96 | MetaCyc_GIWR_1588_MONOMER | -